AGORA2 Enterococcus faecalis JH1: Urea cycle
Organism: Enterococcus faecalis JH1
6 reactions and 8 genes.

1. L-Glutamate 5-Semialdehyde Dehydratase (Spontaneous)
   L-Glutamate 5-semialdehyde -> 1-Pyrroline-5-carboxylate + H2O + H+  (cytosol)

2. Glycine Amidinotransferase, Cytosolic, EC 2.1.4.1
   L-arginine + Glycine <-> guanidinoacetic acid + Ornithine  (cytosol)
   Genes: EFIG_RS12915

3. ornithine carbamoyltransferase, EC 2.1.3.3
   Carbamoyl phosphate + Ornithine <-> L-citrulline + H+ + phosphate  (cytosol)
   Genes: 565648.4.1269_21.peg or 565648.4.2072_21.peg

4. L Citrulline N5 carbamoyldihydrolase
   L-citrulline + H2O + 2 H+ -> CO2 + Ammonium + Ornithine  (cytosol)
   Genes: WP_002367364.1 or EFIG_RS20200 or WP_002355428.1

5. Ornithine Decarboxylase, EC 4.1.1.17
   H+ + Ornithine -> CO2 + Putrescine  (cytosol)
   Genes: WP_002357666.1 or EFIG_RS14070

6. Spermidine Synthase, EC 2.5.1.16
   S-Adenosylmethioninamine + Putrescine -> 5-Methylthioadenosine + H+ + Spermidine  (cytosol)